Pathway: Glycerophospholipid metabolism - Ralstonia solanacearum Po82
KEGG pathway rsn00564
Organism: Ralstonia solanacearum Po82 (Prokaryotes > Bacteria > Betaproteobacteria > Ralstonia)
The steps and any description are KEGG's general ones. This genome's genes are matched to them by orthology.
Class: Metabolism > Lipid metabolism

[Phosphatidylethanolamine (PE) biosynthesis, PA => PS => PE (module M00093, complete in this genome)]
1) Phosphatidate => CDP-diacylglycerol. CTP + Phosphatidate <=> Diphosphate + CDP-diacylglycerol (R01799, EC 2.7.7.41). Catalysed by phosphatidate cytidylyltransferase: cdsA (RSPO_c01944).
2) CDP-diacylglycerol => Phosphatidylserine. CDP-diacylglycerol + L-Serine <=> CMP + Phosphatidylserine (R01800, EC 2.7.8.8). Catalysed by CDP-diacylglycerol---serine O-phosphatidyltransferase: pssA (RSPO_c01360).
3) Phosphatidylserine => Phosphatidylethanolamine. Phosphatidylserine <=> Phosphatidylethanolamine + CO2 (R02055, EC 4.1.1.65). Catalysed by phosphatidylserine decarboxylase: psd (RSPO_c01359), psd (RSPO_m00274).

[Further reactions]
- 1,2-Diacyl-sn-glycerol => Phosphatidate. ATP + 1,2-Diacyl-sn-glycerol <=> ADP + Phosphatidate (R02240, EC 2.7.1.107). Catalysed by diacylglycerol kinase (ATP): dgkA (RSPO_c01347).
- Phosphatidylcholine => Choline phosphate + 1,2-Diacyl-sn-glycerol. Phosphatidylcholine + H2O <=> 1,2-Diacyl-sn-glycerol + Choline phosphate (R01312, EC 3.1.4.3). Catalysed by phospholipase C: acpA (RSPO_c03330).
- sn-Glycero-3-phosphocholine => sn-Glycerol 3-phosphate + Choline. sn-Glycero-3-phosphocholine + H2O <=> Choline + sn-Glycerol 3-phosphate (R01030, EC 3.1.4.46). Catalysed by glycerophosphoryl diester phosphodiesterase: ugpQ (RSPO_c02095), glpQ (RSPO_c02888).
- sn-Glycerol 3-phosphate <=> Glycerone phosphate. sn-Glycerol 3-phosphate + NAD+ <=> Glycerone phosphate + NADH + H+ (R00842, EC 1.1.1.94). Catalysed by glycerol-3-phosphate dehydrogenase (NAD(P)+): gpsA (RSPO_c03047).
- 1-Acyl-sn-glycerol 3-phosphate => Phosphatidate. Phosphatidate + CoA <=> 1-Acyl-sn-glycerol 3-phosphate + Acyl-CoA (R02241, EC 2.3.1.51). Catalysed by 1-acyl-sn-glycerol-3-phosphate acyltransferase: RSPO_c02868, RSPO_c02690.
- sn-Glycerol 3-phosphate <=> Glycerone phosphate. sn-Glycerol 3-phosphate + NADP+ <=> Glycerone phosphate + NADPH + H+ (R00844, EC 1.1.1.94). Catalysed by glycerol-3-phosphate dehydrogenase (NAD(P)+): gpsA.
- sn-Glycerol 3-phosphate <=> Glycerone phosphate. sn-Glycerol 3-phosphate + FAD <=> Glycerone phosphate + FADH2 (R00848, EC 1.1.5.3). Catalysed by glycerol-3-phosphate dehydrogenase: glpD (RSPO_c00451).
- sn-Glycerol 3-phosphate => 1-Acyl-sn-glycerol 3-phosphate. Acyl phosphate + sn-Glycerol 3-phosphate <=> 1-Acyl-sn-glycerol 3-phosphate + Orthophosphate (R12241, EC 2.3.1.275). Catalysed by acyl phosphate:glycerol-3-phosphate acyltransferase: plsY (RSPO_c00905).
- Phosphatidylethanolamine => Ethanolamine phosphate + 1,2-Diacyl-sn-glycerol. Phosphatidylethanolamine + H2O <=> 1,2-Diacyl-sn-glycerol + Ethanolamine phosphate (R02052, EC 3.1.4.3). Catalysed by phospholipase C: acpA.
- Ethanolamine <=> Acetaldehyde. Ethanolamine <=> Acetaldehyde + Ammonia (R00749, EC 4.3.1.7). Catalysed by ethanolamine ammonia-lyase large subunit: eutB (RSPO_c00355); ethanolamine ammonia-lyase small subunit: eutC (RSPO_c00356).
- sn-Glycero-3-phosphoethanolamine => Ethanolamine + sn-Glycerol 3-phosphate. sn-Glycero-3-phosphoethanolamine + H2O <=> Ethanolamine + sn-Glycerol 3-phosphate (R01470, EC 3.1.4.46). Catalysed by glycerophosphoryl diester phosphodiesterase: ugpQ, glpQ.
- CDP-diacylglycerol => Phosphatidylglycerophosphate. CDP-diacylglycerol + sn-Glycerol 3-phosphate <=> CMP + Phosphatidylglycerophosphate (R01801, EC 2.7.8.5). Catalysed by CDP-diacylglycerol---glycerol-3-phosphate 3-phosphatidyltransferase: pgsA (RSPO_c02294).
- Phosphatidylglycerophosphate => Phosphatidylglycerol. Phosphatidylglycerophosphate + H2O <=> Phosphatidylglycerol + Orthophosphate (R02029, EC 3.1.3.27). Catalysed by phosphatidylglycerophosphatase A: pgpA (RSPO_c00740).
- Phosphatidylglycerol => 1,2-Diacyl-sn-glycerol + 1,2-Diacyl-sn-glycerol. Phosphatidylglycerol + H2O <=> 1,2-Diacyl-sn-glycerol + sn-Glycerol 3-phosphate (R02027, EC 3.1.4.3). Catalysed by phospholipase C: acpA.
- Phosphatidylglycerol => Cardiolipin. 2 Phosphatidylglycerol <=> Cardiolipin + Glycerol (R07390, EC 2.7.8.-). Catalysed by cardiolipin synthase A/B: cls (RSPO_c02924), cls (RSPO_m00806).

[Modules complete in this genome]
- Phosphatidylethanolamine (PE) biosynthesis, PA => PS => PE (M00093)
